Central Metabolism in Azotobacter vinelandii DJ
Subsystem of Azotobacter vinelandii DJ (jmcamza/biotech-strains-gems), a genome-scale metabolic model of Azotobacter vinelandii DJ. It holds 4 reactions and 9 genes.
The model file names no subsystems; reactions are grouped by the subsystem or pathway that their identifiers have in BiGG, VMH, KEGG or MetaCyc, so a group may be only a fragment of its pathway.

1. Glycerol-3-phosphate dehydrogenase (FAD), EC 1.1.99.5
   Flavin adenine dinucleotide oxidized + Glycerol 3-phosphate => Dihydroxyacetone phosphate + Flavin adenine dinucleotide reduced  (cytosol)
   Genes: ACZ5DL_RS02645 [WP_012702947_1] or glpD [WP_012703052_1]

2. Inositol 2-dehydrogenase, EC 1.1.1.18
   Myo-Inositol + Nicotinamide adenine dinucleotide => H+ + Nicotinamide adenine dinucleotide - reduced + 2-Inosose  (cytosol)
   Genes: ACZ5DL_RS09525 [WP_012701573_1] or iolG [WP_012703454_1] or iolG [WP_050764345_1]

3. 3-oxoacid CoA-transferase (Succinyl-CoA: acetoacetate), EC 2.8.3.5
   Acetoacetate + Succinyl-CoA => Acetoacetyl-CoA + Succinate  (cytosol)
   Genes: ACZ5DL_RS24015 [WP_012703590_1] or ACZ5DL_RS24010 [WP_012703591_1] or (ACZ5DL_RS15400 [WP_012700380_1] and ACZ5DL_RS15405 [WP_041807098_1]) or (ACZ5DL_RS24015 [WP_012703590_1] and ACZ5DL_RS24010 [WP_012703591_1])

4. Pyruvate,phosphate dikinase., EC 2.7.9.1
   ATP + Phosphate + Pyruvate => AMP + H+ + Phosphoenolpyruvate + Diphosphate  (cytosol)
   Genes: ACZ5DL_RS15270 [WP_012700408_1]

Genes: ACZ5DL_RS02645, glpD, ACZ5DL_RS09525, iolG, ACZ5DL_RS24015, ACZ5DL_RS24010, ACZ5DL_RS15400, ACZ5DL_RS15405, ACZ5DL_RS15270